One subsystem of 261299.0 (lanl/friendlyNets), a genome-scale metabolic model of Intestinibacter bartlettii: 3 reactions and 3 genes.
The model file names no subsystems; reactions are grouped by the subsystem or pathway that their identifiers have in BiGG, VMH, KEGG or MetaCyc, so a group may be only a fragment of its pathway.

- UDP-MurNAc + ATP + L-Alanine → UDP-N-acetylmuramoyl-L-alanine + ADP + Phosphate + H+ in the cytosol. UDP-N-acetylmuramate:L-alanine ligase (ADP-forming) (EC 6.3.2.8), encoded by UWO81042.1.
- D-Glutamate + ATP + UDP-N-acetylmuramoyl-L-alanine → ADP + Phosphate + H+ + UDP-N-acetylmuramoyl-L-alanyl-D-glutamate in the cytosol. UDP-N-acetylmuramoyl-L-alanine:D-glutamate ligase(ADP-forming) (EC 6.3.2.9), encoded by UWO80393.1.
- L-Glutamate ⇌ D-Glutamate in the cytosol. glutamate racemase (EC 5.1.1.3), encoded by UWO81874.1.

Genes: UWO81042.1, UWO80393.1, UWO81874.1

Subsystem: D-Glutamine and D-glutamate metabolism